One subsystem of filtered-Reactions.tbl (DriesClose/Validation-PaRMMoSaHN), a genome-scale metabolic model of an organism or community that the file does not name: 7 reactions and 3 genes.

1. L-Cysteine hydrogen-sulfide-lyase (deaminating; pyruvate-forming), EC 4.4.1.1, 4.2.1.15
   H2O + L-Cysteine → H+ + Pyruvate + NH3 + H2S  (cytosol)
   Genes: MAHDIM_00730 or MAHDIM_04655 or MAHDIM_11165

2. L-Cystine L-Cysteine-lyase (deaminating), EC 4.4.1.1, 4.2.1.15
   H2O + L-Cystine ⇌ Pyruvate + NH3 + Thiocysteine  (cytosol)
   Genes: MAHDIM_00730 or MAHDIM_04655 or MAHDIM_11165

3. Cystathionine L-homocysteine-lyase (deaminating), EC 4.4.1.13, 4.4.1.6, 4.4.1.8
   H2O + Cystathionine → Pyruvate + NH3 + Homocysteine  (cytosol)
   Genes: MAHDIM_00730 or MAHDIM_04655

4. Selenocystathionine L-homocysteine-lyase (deaminating), EC 4.4.1.13, 4.4.1.6, 4.4.1.8
   H2O + Selenocystathionine → Pyruvate + NH3 + Selenohomocysteine  (cytosol)
   Genes: MAHDIM_00730 or MAHDIM_04655

5. S-Alkyl-L-cysteine alkylthiol-lyase (deaminating), EC 4.4.1.13, 4.4.1.6, 4.4.1.8
   H2O + H+ + S-Alkyl-L-cysteine → Pyruvate + NH3 + Alkyl thiol  (cytosol)
   Genes: MAHDIM_00730 or MAHDIM_04655

6. RS-CH2-CH(NH3+)COO- thiol-lyase (deaminating), EC 4.4.1.13, 4.4.1.6, 4.4.1.8
   H2O + H+ + S-Aryl-L-cysteine → Pyruvate + NH3 + RSH  (cytosol)
   Genes: MAHDIM_00730 or MAHDIM_04655

7. L-cystathionine L-homocysteine-lyase (deaminating; pyruvate-forming), EC 4.4.1.13, 4.4.1.6, 4.4.1.8
   H2O + (2R)-2-azaniumyl-4-{[(2R)-2-azaniumyl-2-carboxylatoethyl]sulfanyl}butanoate → Pyruvate + NH3 + Homocysteine  (cytosol)
   Genes: MAHDIM_00730 or MAHDIM_04655

Genes: MAHDIM_00730, MAHDIM_04655, MAHDIM_11165

Subsystem: glucosinolate biosynthesis from pentahomomethionine